One subsystem of Leuconostoc_mesenteroides_subsp_cremoris_ATCC_19254 (opencobra/cobratoolbox), a genome-scale metabolic model of Leuconostoc mesenteroides: 10 reactions and 11 genes.

1. 3-deoxy-D-arabino-heptulosonate 7-phosphate synthetase, EC 2.5.1.54
   Water + D-Erythrose 4-phosphate + Phosphoenolpyruvate => hydrogenphosphate + 2-Dehydro-3-deoxy-D-arabino-heptonate 7-phosphate  (cytosol)
   Genes: 586220.3.peg.510

2. 3-dehydroquinate synthase, EC 4.2.3.4
   2-Dehydro-3-deoxy-D-arabino-heptonate 7-phosphate => hydrogenphosphate + 3-Dehydroquinate  (cytosol)
   Genes: 586220.3.peg.509

3. 3-dehydroquinate dehydratase, irreversible, EC 4.2.1.10
   3-Dehydroquinate => Water + 3-Dehydroshikimate  (cytosol)
   Genes: 586220.3.peg.503

4. shikimate dehydrogenase, EC 1.1.1.25, 1.1.1.282
   proton + Nicotinamide adenine dinucleotide phosphate - reduced + 3-Dehydroshikimate <=> Nicotinamide adenine dinucleotide phosphate + Shikimate  (cytosol)
   Genes: 586220.3.peg.511

5. shikimate kinase, EC 2.7.1.71
   ATP + Shikimate => proton + ADP + Shikimate 5-phosphate  (cytosol)
   Genes: 586220.3.peg.505

6. 3-phosphoshikimate 1-carboxyvinyltransferase, EC 2.5.1.19
   Phosphoenolpyruvate + Shikimate 5-phosphate <=> hydrogenphosphate + 5-O-(1-Carboxyvinyl)-3-phosphoshikimate  (cytosol)
   Genes: 586220.3.peg.507

7. chorismate synthase, EC 4.2.3.5
   5-O-(1-Carboxyvinyl)-3-phosphoshikimate => hydrogenphosphate + chorismate  (cytosol)
   Genes: 586220.3.peg.508

8. chorismate mutase, EC 5.4.99.5
   chorismate => Prephenate  (cytosol)

9. L-arogenate:2-oxoglutarate aminotransferase
   Oxaloacetate + L-Arogenate <=> L-aspartate(1-) + Prephenate  (cytosol)
   Genes: 586220.3.peg.1189 or 586220.3.peg.197 or 586220.3.peg.221 or 586220.3.peg.369

10. phenylalanine transaminase, EC 2.6.1.1, 2.6.1.5, 2.6.1.57
   2-Oxoglutarate + L-phenylalanine <=> L-glutamate(1-) + keto-phenylpyruvate  (cytosol)
   Genes: 586220.3.peg.1189 or 586220.3.peg.197 or 586220.3.peg.221 or 586220.3.peg.369

Subsystem: Phenylalanine metabolism